Pyrimidine metabolism in Streptococcus pyogenes serotype M3 (strain SSI-1)
Subsystem of Path2Models BMID000000141225, a genome-scale metabolic model of Streptococcus pyogenes serotype M3 (strain SSI-1). It holds 72 reactions and 70 genes.
The model assigns no subsystems; reactions are grouped by the KEGG pathway of their KEGG reaction, so a group may be only a fragment of its pathway. Arrows are two-way because the pipeline did not curate directions.

1. ATP:UMP phosphotransferase (MNXR56029_i), EC 2.7.4.14, 2.7.4.22, 2.7.4.25, 2.7.4.4
   UDP + ADP <-> ATP + UMP(2-)  (intracellular)
   Genes: SPs1531 or SPs1317 or MetaCyc_GHDO_1591_MONOMER or MetaCyc_GHDO_1376_MONOMER
   KEGG R00158

2. UMP:diphosphate phospho-alpha-D-ribosyltransferase (MNXR56037_i), EC 2.4.2.9
   uracil + 5-phosphoribosyl diphosphate <-> diphosphate(3-) + UMP(2-)  (intracellular)
   Genes: SPs1296 or SPs1573 or MetaCyc_GHDO_1355_MONOMER or MetaCyc_GHDO_1633_MONOMER
   KEGG R00966

3. Orotidine-5'-phosphate:diphosphate phospho-alpha-D-ribosyl-transferase (MNXR55810_i), EC 2.4.2.10
   orotate + 5-phosphoribosyl diphosphate <-> diphosphate(3-) + orotidine 5'-phosphate(3-)  (intracellular)
   Genes: SPs1236 or MetaCyc_GHDO_1295_MONOMER
   KEGG R01870

4. orotidine-5'-phosphate carboxy-lyase (UMP-forming) (MNXR3967_i), EC 4.1.1.23
   H(+) + orotidine 5'-phosphate(3-) <-> CO(2) + UMP(2-)  (intracellular)
   Genes: SPs1237 or MetaCyc_GHDO_1296_MONOMER
   KEGG R00965

5. ATP:uridine 5'-phosphotransferase (MNXR5306_i), EC 2.7.1.48
   H(+) + ADP + UMP(2-) <-> uridine + ATP  (intracellular)
   Genes: SPs0818 or MetaCyc_GHDO_874_MONOMER
   KEGG R00964

6. UTP:uridine 5'-phosphotransferase (MNXR59210_i), EC 2.7.1.48
   2 H(+) + UDP + UMP(2-) <-> UTP (3-) + uridine  (intracellular)
   Genes: SPs0818
   KEGG R00967

7. GTP:uridine 5'-phosphotransferase (MNXR56043_i), EC 2.7.1.48
   H(+) + uridine + GTP <-> H(+) + GDP(2-) + UMP(2-)  (intracellular)
   Genes: SPs0818 or MetaCyc_GHDO_874_MONOMER
   KEGG R00968

8. GTP:cytidine 5'-phosphotransferase (MNXR55181_i), EC 2.7.1.-, 2.7.1.48
   H(+) + cytidine + GTP <-> H(+) + GDP(2-) + CMP  (intracellular)
   Genes: SPs0818
   KEGG R00517

9. ITP:uridine 5'-phosphotransferase (MNXR56044_i), EC 2.7.1.48
   2 H(+) + UMP(2-) + IDP <-> uridine + ITP(3-)  (intracellular)
   Genes: SPs0818
   KEGG R00970

10. ITP:cytidine 5'-phosphotransferase (MNXR59209_i), EC 2.7.1.48
   2 H(+) + CMP + IDP <-> cytidine + ITP(3-)  (intracellular)
   Genes: SPs0818
   KEGG R00962

11. ATP:cytidine 5'-phosphotransferase (MNXR1376_i), EC 2.7.1.-, 2.7.1.48, 2.7.1.76
   H(+) + CMP + ADP <-> ATP + cytidine  (intracellular)
   Genes: SPs0818
   KEGG R00513

12. UTP:cytidine 5'-phosphotransferase (MNXR59163_i), EC 2.7.1.48
   2 H(+) + UDP + CMP <-> UTP (3-) + cytidine  (intracellular)
   Genes: SPs0818
   KEGG R00516

13. dATP:cytidine 5'-phosphotransferase (MNXR59265_i), EC 2.7.1.48
   H(+) + CMP + dADP <-> dATP + cytidine  (intracellular)
   Genes: SPs0818
   KEGG R01548

14. dGTP:cytidine 5'-phosphotransferase (MNXR59318_i), EC 2.7.1.48
   2 H(+) + CMP + dGDP <-> cytidine + dGTP(3-)  (intracellular)
   Genes: SPs0818
   KEGG R02091

15. dTTP:cytidine 5'-phosphotransferase (MNXR59319_i), EC 2.7.1.48
   2 H(+) + dTDP + CMP <-> cytidine + dTTP(3-)  (intracellular)
   Genes: SPs0818
   KEGG R02096

16. dCTP:cytidine 5'-phosphotransferase (MNXR59359_i), EC 2.7.1.48
   2 H(+) + CMP + dCDP <-> cytidine + dCTP(3-)  (intracellular)
   Genes: SPs0818
   KEGG R02371

17. dUTP:cytidine 5'-phosphotransferase (MNXR59360_i), EC 2.7.1.48
   2 H(+) + CMP + dUDP <-> cytidine + dUTP(3-)  (intracellular)
   Genes: SPs0818
   KEGG R02372

18. Cytidine-5'-monophosphate phosphohydrolase (MNXR3877_i), EC 3.1.3.1, 3.1.3.2, 3.1.3.5
   H2O + CMP <-> cytidine + phosphate  (intracellular)
   Genes: SPs1262
   KEGG R00511

19. Cytidine aminohydrolase (MNXR1374_i), EC 3.5.4.5
   H(+) + H2O + cytidine <-> NH4(+) + uridine  (intracellular)
   Genes: SPs1069 or MetaCyc_GHDO_1125_MONOMER
   KEGG R01878

20. UTP:ammonia ligase (ADP-forming) (MNXR1317_i), EC 6.3.4.2
   2 H(+) + CTP(3-) + ADP + phosphate <-> UTP (3-) + NH4(+) + ATP  (intracellular)
   Genes: SPs0234
   KEGG R00571

21. dCMP aminohydrolase (MNXR1461_i), EC 3.5.4.12, 3.5.4.14
   H(+) + H2O + dCMP(2-) <-> NH4(+) + dUMP  (intracellular)
   Genes: SPs0292
   KEGG R01663

22. dUTP nucleotidohydrolase (MNXR1816_i), EC 3.6.1.19, 3.6.1.23
   H2O + dUTP(3-) <-> H(+) + diphosphate(3-) + dUMP  (intracellular)
   Genes: SPs0173 or SPs1596 or MetaCyc_GHDO_210_MONOMER
   KEGG R02100

23. ATP:dUMP phosphotransferase (MNXR56041_i), EC 2.7.4.14, 2.7.4.22, 2.7.4.25, 2.7.4.4, 2.7.4.9, 2.7.4.-
   dUDP + ADP <-> dUMP + ATP  (intracellular)
   Genes: SPs1570
   KEGG R02098

24. ATP:deoxyuridine 5'-phosphotransferase (MNXR1812_i), EC 2.7.1.21, 2.7.1.76
   H(+) + dUMP + ADP <-> ATP + 2'-deoxyuridine  (intracellular)
   Genes: SPs0997 or MetaCyc_GHDO_1053_MONOMER
   KEGG R02099

25. Deoxycytidine aminohydrolase (MNXR1478_i), EC 3.5.4.14, 3.5.4.5
   H(+) + H2O + 2'-deoxycytidine <-> NH4(+) + 2'-deoxyuridine  (intracellular)
   Genes: SPs1069
   KEGG R02485

26. deoxyuridine:orthophosphate 2-deoxy-D-ribosyltransferase (MNXR1813_i), EC 2.4.2.1, 2.4.2.2, 2.4.2.23, 2.4.2.4
   2'-deoxyuridine + phosphate <-> uracil + 2-deoxy-alpha-D-ribose 1-phosphate(2-)  (intracellular)
   Genes: SPs1241 or SPs1242
   KEGG R02484

27. thymidine:phosphate deoxy-alpha-D-ribosyltransferase (MNXR5093_i), EC 2.4.2.2, 2.4.2.4
   thymidine + phosphate <-> thymine + 2-deoxy-alpha-D-ribose 1-phosphate(2-)  (intracellular)
   KEGG R01570

28. Uridine:phosphate alpha-D-ribosyltransferase (MNXR4548_i), EC 2.4.2.2, 2.4.2.3
   uridine + phosphate <-> uracil + alpha-D-ribose 1-phosphate(2-)  (intracellular)
   Genes: SPs0254 or MetaCyc_GHDO_298_MONOMER
   KEGG R01876

29. Cytosine aminohydrolase (MNXR1306_i), EC 3.5.4.1
   H(+) + H2O + cytosine <-> NH4(+) + uracil  (intracellular)
   KEGG R00974

30. dCTP aminohydrolase (MNXR1475_i), EC 3.5.4.13, 3.5.4.14
   H(+) + H2O + dCTP(3-) <-> NH4(+) + dUTP(3-)  (intracellular)
   KEGG R02325

31. dUTP:uridine 5'-phosphotransferase (MNXR59355_i), EC 2.7.1.48
   2 H(+) + dUDP + UMP(2-) <-> uridine + dUTP(3-)  (intracellular)
   Genes: SPs0818
   KEGG R02332

32. 2'-Deoxyuridine 5'-triphosphate:oxydized-thioredoxin 2'-oxidoreductase (MNXR4651_i), EC 1.17.4.2
   thioredoxin disulfide + H2O + dUTP(3-) <-> UTP (3-) + thioredoxin  (intracellular)
   Genes: SPs1792
   KEGG R02023

33. 2'-Deoxyuridine 5'-diphosphate:oxidized-thioredoxin 2'-oxidoreductase (MNXR55892_i), EC 1.17.4.1
   thioredoxin + UDP <-> thioredoxin disulfide + H2O + dUDP  (intracellular)
   Genes: SPs0811 or SPs0812 or SPs1554 or SPs1556 or MetaCyc_GHDO_867_MONOMER or MetaCyc_GHDO_868_MONOMER or MetaCyc_GHDO_1614_MONOMER or MetaCyc_GHDO_1616_MONOMER
   KEGG R02018

34. ATP:dUDP phosphotransferase (MNXR55763_i), EC 2.7.4.6
   H(+) + ATP + dUDP <-> dUTP(3-) + ADP  (intracellular)
   Genes: SPs1269 or MetaCyc_GHDO_1328_MONOMER
   KEGG R02331

35. NADPH:oxidized-thioredoxin oxidoreductase (MNXR5117_i), EC 1.6.4.5, 1.8.1.9
   H(+) + thioredoxin disulfide + NADPH <-> thioredoxin + NADP(+)  (intracellular)
   Genes: SPs0467 or SPs1279 or MetaCyc_GHDO_1338_MONOMER
   KEGG R02016

36. 2'-Deoxyuridine 5'-triphosphate:oxydized-thioredoxin 2'-oxidoreductase (MNXR4649_i), EC 1.17.4.2
   thioredoxin + CTP(3-) <-> thioredoxin disulfide + H2O + dCTP(3-)  (intracellular)
   Genes: SPs1792
   KEGG R02022

37. dCTP:uridine 5'-phosphotransferase (MNXR59354_i), EC 2.7.1.48
   2 H(+) + dCDP + UMP(2-) <-> uridine + dCTP(3-)  (intracellular)
   Genes: SPs0818
   KEGG R02327

38. ATP:dCDP phosphotransferase (MNXR55764_i), EC 2.7.4.6
   H(+) + ATP + dCDP <-> dCTP(3-) + ADP  (intracellular)
   Genes: SPs1269 or MetaCyc_GHDO_1328_MONOMER
   KEGG R02326

39. Deoxycytidine triphosphate:DNA deoxynucleotidyltransferase (DNA-directed) (MNXR14584_i), EC 2.7.7.7
   diphosphate(3-) + DNA <-> dCTP(3-) + DNA  (intracellular)
   Genes: SPs0002 or SPs0149 or SPs0259 or SPs0791 or SPs0822 or SPs1113 or SPs1569 or SPs1689
   KEGG R00377

40. deoxythymidine triphosphate:DNA deoxynucleotidyltransferase (DNA-directed) (MNXR14585_i), EC 2.7.7.7
   diphosphate(3-) + DNA <-> dTTP(3-) + DNA  (intracellular)
   Genes: SPs0002 or SPs0149 or SPs0259 or SPs0791 or SPs0822 or SPs1113 or SPs1569 or SPs1689
   KEGG R00378

41. dTTP:uridine 5'-phosphotransferase (MNXR59320_i), EC 2.7.1.48
   2 H(+) + dTDP + UMP(2-) <-> uridine + dTTP(3-)  (intracellular)
   Genes: SPs0818
   KEGG R02097

42. ATP:dTDP phosphotransferase (MNXR55761_i), EC 2.7.4.6
   H(+) + dTDP + ATP <-> dTTP(3-) + ADP  (intracellular)
   Genes: SPs1269 or MetaCyc_GHDO_1328_MONOMER
   KEGG R02093

43. dATP:uridine 5'-phosphotransferase (MNXR59266_i), EC 2.7.1.48
   H(+) + dADP + UMP(2-) <-> dATP + uridine  (intracellular)
   Genes: SPs0818
   KEGG R01549

44. dGTP:uridine 5'-phosphotransferase (MNXR59295_i), EC 2.7.1.48
   2 H(+) + dGDP + UMP(2-) <-> uridine + dGTP(3-)  (intracellular)
   Genes: SPs0818
   KEGG R01880

45. Uridine 5'-monophosphate phosphohydrolase (MNXR3875_i), EC 3.1.3.1, 3.1.3.2, 3.1.3.25, 3.1.3.31, 3.1.3.5, 3.1.4.16
   H2O + UMP(2-) <-> uridine + phosphate  (intracellular)
   Genes: SPs1262
   KEGG R00963

46. 2'-Deoxycytidine diphosphate:oxidized-thioredoxin 2'-oxidoreductase (MNXR55890_i), EC 1.17.4.1
   thioredoxin + CDP <-> thioredoxin disulfide + H2O + dCDP  (intracellular)
   Genes: SPs0811 or SPs0812 or SPs1554 or SPs1556
   KEGG R02024

47. ATP:dCMP phosphotransferase (MNXR55188_i), EC 2.7.4.14, 2.7.4.25, 2.7.4.-
   dCDP + ADP <-> dCMP(2-) + ATP  (intracellular)
   Genes: SPs1317 or MetaCyc_GHDO_1376_MONOMER
   KEGG R01665

48. 2'-Deoxycytidine 5'-monophosphate phosphohydrolase (MNXR3876_i), EC 3.1.3.-, 3.1.3.5
   H2O + dCMP(2-) <-> 2'-deoxycytidine + phosphate  (intracellular)
   Genes: SPs1262
   KEGG R01664

49. dCDP nucleotidohydrolase (MNXR55753_i), EC 3.6.1.12, 3.6.1.15, 3.6.1.19, 3.6.1.6, 3.6.1.9
   H2O + dCDP <-> H(+) + dCMP(2-) + phosphate  (intracellular)
   Genes: SPs1317
   KEGG R01667

50. UTP:RNA uridylyltransferase (MNXR59158_i), EC 2.7.7.48, 2.7.7.52, 2.7.7.6
   diphosphate(3-) + A 3'-phosphopolynucleotide <-> UTP (3-) + A 3'-phosphopolynucleotide  (intracellular)
   Genes: SPs0068 or SPs0076 or SPs0077 or SPs0233 or SPs0488
   KEGG R00443

51. polyribonucleotide:phosphate uridylyltransferase (MNXR59153_i), EC 2.7.7.8
   UDP + A 3'-phosphopolynucleotide <-> A 3'-phosphopolynucleotide + phosphate  (intracellular)
   Genes: SPs1678
   KEGG R00438

52. CTP:RNA cytidylyltransferase (DNA-directed) (MNXR59157_i), EC 2.7.7.48, 2.7.7.6
   A 3'-phosphopolynucleotide + CTP(3-) <-> diphosphate(3-) + A 3'-phosphopolynucleotide  (intracellular)
   Genes: SPs0068 or SPs0076 or SPs0077 or SPs0233 or SPs0488
   KEGG R00442

53. polyribonucleotide:phosphate cytidylyltransferase (MNXR59155_i), EC 2.7.7.8
   CDP + A 3'-phosphopolynucleotide <-> A 3'-phosphopolynucleotide + phosphate  (intracellular)
   Genes: SPs1678
   KEGG R00440

54. Uridine triphosphate pyrophosphohydrolase (MNXR3903_i), EC 3.1.3.31, 3.1.4.1, 3.6.1.19, 3.6.1.23, 3.6.1.8, 3.6.1.9
   H(+) + diphosphate(3-) + UMP(2-) <-> UTP (3-) + H2O  (intracellular)
   Genes: SPs1596
   KEGG R00662

55. ATP:UDP phosphotransferase (MNXR55759_i), EC 2.7.4.6
   H(+) + UDP + ATP <-> UTP (3-) + ADP  (intracellular)
   Genes: SPs1269 or MetaCyc_GHDO_1328_MONOMER
   KEGG R00156

56. UTP:L-glutamine amido-ligase (ADP-forming) (MNXR32700_i), EC 6.3.4.2
   2 H(+) + CTP(3-) + ADP + L-glutamate + phosphate <-> UTP (3-) + H2O + ATP + L-glutamine zwitterion  (intracellular)
   Genes: SPs0234 or MetaCyc_GHDO_277_MONOMER
   KEGG R00573

57. hydrogen-carbonate:L-glutamine amido-ligase (ADP-forming, carbamate-phosphorylating) (MNXR33037_i), EC 6.3.5.5
   H2O + 2 ATP + L-glutamine zwitterion + bicarbonate <-> 2 H(+) + carbamoyl phosphate(2-) + 2 ADP + L-glutamate + phosphate  (intracellular)
   Genes: SPs1292 or SPs1293 or MetaCyc_GHDO_1351_MONOMER or MetaCyc_GHDO_1352_MONOMER
   KEGG R00575

58. carbamoyl-phosphate:L-aspartate carbamoyltransferase (MNXR856_i), EC 2.1.3.2
   H(+) + N-carbamoyl-L-aspartate(2-) + phosphate <-> carbamoyl phosphate(2-) + L-aspartate(1-)  (intracellular)
   Genes: SPs1294 or MetaCyc_GHDO_1353_MONOMER
   KEGG R01397

59. UTP phosphohydrolase (MNXR55756_i), EC 3.1.3.31, 3.1.3.8, 3.6.1.15, 3.6.1.28, 3.6.1.3, 3.6.1.39, 3.6.1.5, 3.6.1.6, 3.6.1.9, 3.6.3.44, 3.6.4.1, 3.6.4.12, 3.6.4.13, 3.6.4.2, 3.6.4.8, 3.6.4.9
   H(+) + H(+) + UDP + phosphate <-> UTP (3-) + H2O  (intracellular)
   KEGG R00159

60. 5,10-Methylenetetrahydrofolate:dUMP C-methyltransferase (MNXR5095_i), EC 2.1.1.45
   (6R)-5,10-methylenetetrahydrofolate + dUMP <-> dTMP + dihydrofolate(2-)  (intracellular)
   Genes: SPs1252 or MetaCyc_GHDO_1311_MONOMER
   KEGG R02101

61. ATP:dTMP phosphotransferase (MNXR55303_i), EC 2.7.4.12, 2.7.4.9
   dTDP + ADP <-> dTMP + ATP  (intracellular)
   Genes: SPs1570 or MetaCyc_GHDO_1630_MONOMER
   KEGG R02094

62. Thymidylate 5'-phosphohydrolase (MNXR3878_i), EC 3.1.3.35, 3.1.3.5
   H2O + dTMP <-> thymidine + phosphate  (intracellular)
   Genes: SPs1262
   KEGG R01569

63. ATP:thymidine 5'-phosphotransferase (MNXR5091_i), EC 2.7.1.21
   H(+) + dTMP + ADP <-> ATP + thymidine  (intracellular)
   Genes: SPs0997 or MetaCyc_GHDO_1053_MONOMER
   KEGG R01567

64. UDP phosphohydrolase (MNXR55754_i), EC 3.1.3.31, 3.6.1.15, 3.6.1.22, 3.6.1.42, 3.6.1.5, 3.6.1.6, 3.6.1.9, 3.6.4.9
   UDP + H2O <-> H(+) + UMP(2-) + phosphate  (intracellular)
   KEGG R00155

65. (S)-dihydroorotate:fumarate oxidoreductase (MNXR9364_i), EC 1.3.98.1
   orotate + succinate(2-) <-> (S)-dihydroorotate + fumarate(2-)  (intracellular)
   Genes: SPs0774
   KEGG R01867

66. (S)-dihydroorotate amidohydrolase (MNXR1576_i), EC 3.5.2.3
   H2O + (S)-dihydroorotate <-> H(+) + N-carbamoyl-L-aspartate(2-)  (intracellular)
   Genes: SPs1231 or MetaCyc_GHDO_1290_MONOMER
   KEGG R01993

67. (S)-dihydroorotate:quinone oxidoreductase (MNXR59294_i), EC 1.3.5.2
   orotate + a quinol <-> a quinone + (S)-dihydroorotate  (intracellular)
   Genes: SPs0774
   KEGG R01868

68. (S)-dihydroorotate:NAD+ oxidoreductase (MNXR5700_i), EC 1.3.1.14, 1.3.3.2, 1.3.99.11
   H(+) + NADH(2-) + orotate <-> (S)-dihydroorotate + NAD(+)  (intracellular)
   Genes: SPs0774
   KEGG R01869

69. ATP:CDP phosphotransferase (MNXR55760_i), EC 2.7.4.3, 2.7.4.6
   H(+) + CDP + ATP <-> CTP(3-) + ADP  (intracellular)
   Genes: SPs1269 or MetaCyc_GHDO_1328_MONOMER
   KEGG R00570

70. CTP phosphohydrolase (MNXR55788_i), EC 3.1.3.2, 3.1.3.8, 3.1.4.16, 3.1.4.37, 3.6.1.15, 3.6.1.28, 3.6.1.3, 3.6.1.5, 3.6.1.6, 3.6.1.9, 3.6.3.44, 3.6.4.1, 3.6.4.12, 3.6.4.13, 3.6.4.2, 3.6.4.8, 3.6.4.9
   H2O + CTP(3-) <-> H(+) + CDP + phosphate  (intracellular)
   KEGG R00569

71. ATP:CMP phosphotransferase (MNXR55182_i), EC 2.7.4.14, 2.7.4.25, 2.7.4.3
   CDP + ADP <-> ATP + CMP  (intracellular)
   Genes: SPs1317 or MetaCyc_GHDO_1376_MONOMER
   KEGG R00512

72. CDP phosphohydrolase (MNXR59079_i), EC 3.1.3.2, 3.1.3.31, 3.1.4.16, 3.1.4.37, 3.6.1.15, 3.6.1.5, 3.6.1.6, 3.6.1.9, 3.6.4.9
   H2O + CDP <-> H(+) + CMP + phosphate  (intracellular)
   KEGG R00514

Genes: SPs0811, SPs0812, SPs1554, SPs1556, MetaCyc_GHDO_867_MONOMER, MetaCyc_GHDO_868_MONOMER, MetaCyc_GHDO_1614_MONOMER, MetaCyc_GHDO_1616_MONOMER, SPs1531, SPs1317, MetaCyc_GHDO_1591_MONOMER, MetaCyc_GHDO_1376_MONOMER, SPs1292, SPs1293, MetaCyc_GHDO_1351_MONOMER, MetaCyc_GHDO_1352_MONOMER, SPs1294, MetaCyc_GHDO_1353_MONOMER, SPs1231, MetaCyc_GHDO_1290_MONOMER, SPs0774, SPs1236, MetaCyc_GHDO_1295_MONOMER, SPs1678, SPs0068, SPs0076, SPs0077, SPs0233, SPs0488, SPs1269, MetaCyc_GHDO_1328_MONOMER, SPs0234, MetaCyc_GHDO_277_MONOMER, SPs1296, SPs1573, MetaCyc_GHDO_1355_MONOMER, MetaCyc_GHDO_1633_MONOMER, SPs0818, MetaCyc_GHDO_874_MONOMER, SPs1262, SPs0254, MetaCyc_GHDO_298_MONOMER, SPs1069, MetaCyc_GHDO_1125_MONOMER, SPs0467, SPs1279, MetaCyc_GHDO_1338_MONOMER, SPs1792, SPs0002, SPs0149, SPs0259, SPs0791, SPs0822, SPs1113, SPs1569, SPs1689, SPs0292, SPs0173, SPs1596, MetaCyc_GHDO_210_MONOMER, SPs1570, SPs0997, MetaCyc_GHDO_1053_MONOMER, SPs1241, SPs1242, SPs1252, MetaCyc_GHDO_1311_MONOMER, MetaCyc_GHDO_1630_MONOMER, SPs1237, MetaCyc_GHDO_1296_MONOMER